Organism: Homo sapiens
Category: Metabolic

Description
A triglyceride (TG, triacylglycerol, TAG, or triacylglyceride) is an ester derived from glycerol and three fatty acids. Triglycerides are the main constituents of body fat in humans and other animals, as well as vegetable fat. They are also present in the blood to enable the bidirectional transference of adipose fat and blood glucose from the liver, and are a major component of human skin oils. (Wikipedia) De novo biosynthesis of triglycerides is also known as the phosphatidic acid pathway, and it is mainly associated with the liver and adipose tissue. All membrane-localized enzymes are coloured dark green in the image. First, dihydroxyacetone phosphate (or glycerone phosphate) from glycolysis is used by the cytosolic enzyme glycerol-3-phosphate dehydrogenase [NAD(+)] to synthesize sn-glycerol 3-phosphate. Second, the mitochondrial outer membrane enzyme glycerol-3-phosphate acyltransferase esterifies an acyl-group to the sn-1 position of sn-glycerol 3-phosphate to form 1-acyl-sn-glycerol 3-phosphate (lysophosphatidic acid or LPA). The next three steps are localized to the endoplasmic reticulum membrane. The enzyme 1-acyl-sn-glycerol-3-phosphate acyltransferase converts LPA into phosphatidic acid (1,2-diacyl-sn-glycerol 3-phosphate) by esterifying an acyl-group to the sn-2 position of the glycerol backbone. Next, magnesium-dependent phosphatidate phosphatase catalyzes the conversion of phosphatidic acid into diacylglycerol. Last, the enzyme diacylglycerol O-acyltransferase synthesizes triacylglycerol from diacylglycerol and a fatty acyl-CoA.

Reactions and transport
1. NADH + Dihydroxyacetone phosphate + Hydrogen Ion => NAD + Glycerol 3-phosphate; catalysed by Glycerol-3-phosphate dehydrogenase [NAD(+)], cytoplasmic (GPD1)
2. Tetradecanoyl-CoA + Glycerol 3-phosphate => Coenzyme A + LPA(14:0/0:0); catalysed by Glycerol-3-phosphate acyltransferase 1, mitochondrial (GPAM)
3. LPA(14:0/0:0) + Meadoyl-CoA => Coenzyme A + PA(14:0/20:3(5Z,8Z,11Z)); catalysed by 1-acyl-sn-glycerol-3-phosphate acyltransferase alpha (AGPAT1)
4. Water + PA(14:0/20:3(5Z,8Z,11Z)) => DG(14:0/20:3(5Z,8Z,11Z)/0:0) + Phosphate; catalysed by Phosphatidate phosphatase LPIN1 (LPIN1)
5. Docosahexaenoyl-CoA + DG(14:0/20:3(5Z,8Z,11Z)/0:0) => Coenzyme A + TG(14:0/20:3(5Z,8Z,11Z)/22:6(4Z,7Z,10Z,13Z,16Z,19Z)); catalysed by Diacylglycerol O-acyltransferase 1 (DGAT1)

Linked pathways
Glycolysis via Dihydroxyacetone phosphate

Proteins
Glycerol-3-phosphate acyltransferase 1, mitochondrial (GPAM, Q9HCL2); Glycerol-3-phosphate dehydrogenase [NAD(+)], cytoplasmic (GPD1, P21695); 1-acyl-sn-glycerol-3-phosphate acyltransferase alpha (AGPAT1, Q99943); Diacylglycerol O-acyltransferase 1 (DGAT1, O75907); Phosphatidate phosphatase LPIN1 (LPIN1, Q14693)

Metabolites
Coenzyme A; DG(14:0/20:3(5Z,8Z,11Z)/0:0); Dihydroxyacetone phosphate; Docosahexaenoyl-CoA; Glycerol 3-phosphate; Hydrogen Ion; LPA(14:0/0:0); Meadoyl-CoA; NAD; NADH; PA(14:0/20:3(5Z,8Z,11Z)); Phosphate; TG(14:0/20:3(5Z,8Z,11Z)/22:6(4Z,7Z,10Z,13Z,16Z,19Z)); Tetradecanoyl-CoA; Water

References
PMID 18238778, PMID 21873652, PMID 16214399, PMID 8944226, PMID 24549054, PMID 7772607, PMID 14702039, PMID 17974005

Pathway: De Novo Triacylglycerol Biosynthesis TG(14:0/20:3(5Z,8Z,11Z)/22:6(4Z,7Z,10Z,13Z,16Z,19Z)) (SMP0016544, PW017419)